One subsystem of KBase model GCF_001854245.1, a genome-scale metabolic model of Desulfococcus multivorans: 6 reactions and 11 genes.
The model file names no subsystems; reactions are grouped by the subsystem or pathway that their identifiers have in BiGG, VMH, KEGG or MetaCyc, so a group may be only a fragment of its pathway.

reaction | equation | compartment | EC | gene rule | PMID
dTTP:alpha-D-glucose-1-phosphate thymidylyltransferase | Glucose-1-phosphate + TTP <-> PPi + dTDPglucose | cytosol | 2.7.7.24 | dmul_RS03510 | -
dTDPglucose 4,6-hydro-lyase | dTDPglucose -> H2O + dTDP-4-oxo-6-deoxy-D-glucose | cytosol | 4.2.1.46 | dmul_RS04540 and dmul_RS16135 and dmul_RS03520 and dmul_RS11905 and dmul_RS03485 | -
dTDP-4-dehydro-6-deoxy-D-glucose 3,5-epimerase | dTDP-4-oxo-6-deoxy-D-glucose <-> dTDP-4-oxo-L-rhamnose | cytosol | 5.1.3.13 | dmul_RS16125 and dmul_RS03505 | -
dTDP-6-deoxy-L-mannose:NADP+ 4-oxidoreductase | NADP + dTDP-rhamnose <-> NADPH + H+ + dTDP-4-oxo-L-rhamnose | cytosol | 1.1.1.133 | dmul_RS03515 | -
1D-myo-Inositol 3-phosphate phosphohydrolase | H2O + Inositol 3-phosphate -> Phosphate + L-Inositol | cytosol | 3.1.3.25 | dmul_RS05275 | -
ATP:D-glucose 6-phosphotransferase | ATP + D-Glucose <-> ADP + H+ + D-glucose-6-phosphate | cytosol | 2.7.1.1, 2.7.1.2 | dmul_RS06835 | -

Genes: dmul_RS16125, dmul_RS03505, dmul_RS04540, dmul_RS16135, dmul_RS03520, dmul_RS11905, dmul_RS03485, dmul_RS03510, dmul_RS05275, dmul_RS06835, dmul_RS03515

Subsystem: Streptomycin biosynthesis